Cardiolipin Biosynthesis CL(13:0/i-13:0/22:0/24:0) (SMP0197144)

Organism: Homo sapiens
Category: Metabolite Pathway / Metabolic

Description
Cardiolipin (CL) is an important component of the inner mitochondrial membrane where it constitutes about 20% of the total lipid composition. It is essential for the optimal function of numerous enzymes that are involved in mitochondrial energy metabolism (Wikipedia). Cardiolipin biosynthesis occurs mainly in the mitochondria, but there also exists an alternative synthesis route for CDP-diacylglycerol that takes place in the endoplasmic reticulum. This second route may supplement this pathway. All membrane-localized enzymes are coloured dark green in the image. First, dihydroxyacetone phosphate (or glycerone phosphate) from glycolysis is used by the cytosolic enzyme glycerol-3-phosphate dehydrogenase [NAD(+)] to synthesize sn-glycerol 3-phosphate. Second, the mitochondrial outer membrane enzyme glycerol-3-phosphate acyltransferase esterifies an acyl-group to the sn-1 position of sn-glycerol 3-phosphate to form 1-acyl-sn-glycerol 3-phosphate (lysophosphatidic acid or LPA). Third, the enzyme 1-acyl-sn-glycerol-3-phosphate acyltransferase converts LPA into phosphatidic acid (PA or 1,2-diacyl-sn-glycerol 3-phosphate) by esterifying an acyl-group to the sn-2 position of the glycerol backbone. PA is then transferred to the inner mitochondrial membrane to continue cardiolipin synthesis. Fourth, magnesium-dependent phosphatidate cytidylyltransferase catalyzes the conversion of PA into CDP-diacylglycerol. Fifth, CDP-diacylglycerol--glycerol-3-phosphate 3-phosphatidyltransferase synthesizes phosphatidylglycerophosphate (PGP). Sixth, phosphatidylglycerophosphatase and protein-tyrosine phosphatase dephosphorylates PGP to form phosphatidylglycerol (PG). Last, cardiolipin synthase catalyzes the synthesis of cardiolipin by transferring a phosphatidyl group from a second CDP-diacylglycerol to PG. It requires a divalent metal cation cofactor.

Proteins
Glycerol-3-phosphate dehydrogenase [NAD(+)], cytoplasmic (GPD1, P21695); 1-Acyl-sn-glycerol-3-phosphate acyltransferase epsilon (AGPAT5, Q9NUQ2); Phosphatidate cytidylyltransferase 2 (CDS2, O95674); CDP-diacylglycerol--glycerol-3-phosphate 3-phosphatidyltransferase, mitochondrial (PGS1, Q32NB8); Phosphatidylglycerophosphatase and protein-tyrosine phosphatase 1 (PTPMT1, Q8WUK0); Cardiolipin synthase (CRLS1, Q9UJA2); Glycerol-3-phosphate acyltransferase

Genes in the diagram
GPAM

Metabolites
CDP-DG(22:0/24:0); Coenzyme A; Cytidine monophosphate; Cytidine triphosphate; Dihydroxyacetone phosphate; Glycerol 3-phosphate; Hydrogen Ion; Isotridecanoyl-CoA; NAD; NADH; PG(16:0/16:0); Phosphate; Pyrophosphate; Tridecanoyl-CoA; Water

Reactions among these elements
1. Dihydroxyacetone phosphate + NADH => Glycerol 3-phosphate + NAD; enzyme: Glycerol-3-phosphate dehydrogenase [NAD(+)], cytoplasmic (GPD1)

References
PMID 16678169, PMID 21173190, PMID 22409430, PMID 16460752, PMID 24549054, PMID 7772607, PMID 14702039, PMID 17974005